A KEGG organism pathway
Organism: Citrobacter sp. XT1-2-2 (Prokaryotes > Bacteria > Enterobacteria > Citrobacter)
Derived from the reference map by orthology, which does not show that the pathway is active here.
Only part of this genome's gene assignments is listed here.

Reaction sequence 1:
1) Sulfate => Adenylyl sulfate. ATP + Sulfate <=> Diphosphate + Adenylyl sulfate (R00529, EC 2.7.7.4). Catalysed by sulfate adenylyltransferase subunit 1: cysN (M4I31_04850); sulfate adenylyltransferase subunit 2: cysD (M4I31_04845).
2) Adenylyl sulfate => 3'-Phosphoadenylyl sulfate. ATP + Adenylyl sulfate <=> ADP + 3'-Phosphoadenylyl sulfate (R00509, EC 2.7.1.25). Catalysed by adenylylsulfate kinase: cysC (M4I31_04855).
3) 3'-Phosphoadenylyl sulfate => Sulfite. Thioredoxin + 3'-Phosphoadenylyl sulfate <=> Thioredoxin disulfide + Sulfite + Adenosine 3',5'-bisphosphate (R02021, EC 1.8.4.8). Catalysed by phosphoadenosine phosphosulfate reductase: cysH (M4I31_04835).
4) Sulfite => Hydrogen sulfide. Hydrogen sulfide + 3 NADP+ + 3 H2O <=> Sulfite + 3 NADPH + 3 H+ (R00858, EC 1.8.1.2). Catalysed by sulfite reductase (NADPH) flavoprotein alpha-component: cysJ (M4I31_04825); sulfite reductase (NADPH) hemoprotein beta-component: cysI (M4I31_04830).

Further reactions:
Hydrogen sulfide => L-Cysteine. O-Acetyl-L-serine + Hydrogen sulfide <=> L-Cysteine + Acetate (R00897, EC 2.5.1.47). Catalysed by cysteine synthase: cysK (M4I31_07040).
Links Tetrathionate and Thiosulfate. Tetrathionate + 2 e- <=> 2 Thiosulfate (R10150). Catalysed by tetrathionate reductase subunit A: ttrA (M4I31_12935); tetrathionate reductase subunit B: ttrB (M4I31_12925); tetrathionate reductase subunit C: ttrC (M4I31_12930).

Name of this pathway: Sulfur cycle - Citrobacter sp. XT1-2-2
KEGG pathway cix01320
Class: Pathway map

Sulfur is one of the six most common chemical elements CHNOPS that constitute living organisms. This map shows a biogeochemical cycle of sulfur compounds and how different microorganisms are responsible for chemical transformations under different environments including atmospheric, hydrospheric and lithospheric environments. Details of chemical reactions and responsible enzymes are shown in map00920 for Sulfur metabolism. Here chemical transformations are represented by KEGG modules, including sulfur reduction from elemental sulfur to hydrogen sulfide by sulfur-reducing bacteria and archaea, sulfide oxidation from hydrogen sulfide to elemental sulfur by sulfur-oxidizing phototrophs, sulfur oxidataion from thiosulfate to sulfate by sulfur-oxidizing chemotrophs, dissimilatory sulfate reduction by sulfate-reducing bacteria and archaea, and assimilatory sulfate reduction by both prokaryotes and eukaryotes excluding animals.

Modules complete in this genome:
Cysteine biosynthesis, serine => cysteine (M00021)
Assimilatory sulfate reduction, sulfate => H2S (M00176)
